Folate Metabolism in Achromobacter xylosoxidans
Subsystem of Achromobacter xylosoxidans GCA_001299155.1 (cristalzucsd/Achromobacter_xylosoxidans), a genome-scale metabolic model of Achromobacter xylosoxidans. It holds 8 reactions and 18 genes.
The model file names no subsystems; reactions are grouped by the subsystem or pathway that their identifiers have in BiGG, VMH, KEGG or MetaCyc, so a group may be only a fragment of its pathway.

- NAD+ + H2O + Glycolaldehyde → 2 H+ + Glycolate + NADH in the cytoplasm. Glycolaldehyde dehydrogenase (EC 1.2.1.21), encoded by G_CUJ55420__46__1 or G_CUJ17986__46__1 or G_CUJ17986__46__1 or G_CUJ17986__46__1 or G_CUI57754__46__1 or G_CUJ48272__46__1 or G_CUI33898__46__1 or G_CUI25886__46__1. Rhea 20004, 20002; KEGG R01333; MetaNetX MNXR100060.
- 10-Formyltetrahydrofolate + H2O → H+ + 5,6,7,8-Tetrahydrofolate + Formate in the cytoplasm. Formyltetrahydrofolate deformylase (EC 3.5.1.10), encoded by G_CUI67723__46__1. Rhea 19833, 19835; KEGG R00944; MetaNetX MNXR99669.
- NAD+ + 5,6,7,8-Tetrahydrofolate + Glycine → Ammonium + 5,10-Methylenetetrahydrofolate + NADH + CO2 in the cytoplasm. Glycine Cleavage System (EC 1.4.4.2, 1.8.1.4, 2.1.2.10), encoded by (G_CUI59451__46__1 and G_CUJ51890__46__1 and G_CUJ52785__46__1 and G_CUI87562__46__1 and G_CUJ65974__46__1) or (G_CUI36204__46__1 and G_CUI36246__46__1 and G_CUI36223__46__1). Rhea 27760, 27759; KEGG R01221; MetaNetX MNXR100330.
- 2 H+ + 5,10-Methylenetetrahydrofolate + NADH → 5-Methyltetrahydrofolate + NAD+ in the cytoplasm. 5,10-methylenetetrahydrofolate reductase (NADH) (EC 1.5.1.20), encoded by G_CUJ01063__46__1. Rhea 19822, 19823; KEGG R07168; MetaNetX MNXR101751.
- NADP+ + 5,10-Methylenetetrahydrofolate ⇌ 5,10-Methenyltetrahydrofolate + NADPH in the cytoplasm. Methylenetetrahydrofolate dehydrogenase (NADP) (EC 1.5.1.5), encoded by G_CUJ52721__46__1. Rhea 22814, 22813; KEGG R01220; MetaNetX MNXR101749.
- H2O + 5,10-Methenyltetrahydrofolate → H+ + 5-Formyltetrahydrofolate in the cytoplasm. Tetrahydrofolate aminomethyltransferase (EC 2.1.2.10), encoded by G_CUI36204__46__1. Rhea 34770, 34769; KEGG R02300; MetaNetX MNXR99614.
- H+ + 5-Formyltetrahydrofolate → H2O + 5,10-Methenyltetrahydrofolate in the cytoplasm. Aminomethyltransferase (EC 2.1.2.10), encoded by G_CUI36204__46__1 or G_CUJ00965__46__1. Rhea 34770, 34769; KEGG R02300; MetaNetX MNXR99614.
- H2O + 5,10-Methenyltetrahydrofolate ⇌ 10-Formyltetrahydrofolate + H+ in the cytoplasm. Methenyltetrahydrofolate cyclohydrolase (EC 3.5.4.9, 1.5.1.15), encoded by G_CUJ52721__46__1. Rhea 23701, 23700; KEGG R01655; MetaNetX MNXR101748.